ModelinRefCondition_4ppcys (SystemsBioinformatics/cbmpy): tRNA charging
Organism: an organism or community that the file does not name
19 reactions.
The model file names no subsystems; reactions are grouped by the subsystem or pathway that their identifiers have in BiGG, VMH, KEGG or MetaCyc, so a group may be only a fragment of its pathway.

- ATP + L-Serine + tRNA(Ser) => Diphosphate + AMP + L-Seryl-tRNA(Ser) in the cytosol. Seryl-tRNA synthetase (EC 6.1.1.11), no gene assigned.
- ATP + L-Threonine + tRNA(Thr) => Diphosphate + AMP + L-Threonyl-tRNA(Thr) in the cytosol. Threonyl-tRNA synthetase (EC 6.1.1.3), no gene assigned.
- ATP + L-Proline + tRNA(Pro) => Diphosphate + AMP + L-Prolyl-tRNA(Pro) in the cytosol. Prolyl-tRNA synthetase (EC 6.1.1.15), no gene assigned.
- ATP + L-Tryptophan + tRNA(Trp) => Diphosphate + AMP + L-Tryptophanyl-tRNA(Trp) in the cytosol. Tryptophanyl-tRNA synthetase (EC 6.1.1.2), no gene assigned.
- ATP + L-Aspartate + tRNA(Asp) => Diphosphate + AMP + L-Aspartyl-tRNA(Asp) in the cytosol. Aspartyl-tRNA synthetase (EC 6.1.1.12, 6.1.1.23), no gene assigned.
- ATP + L-Alanine + tRNA(Ala) => Diphosphate + AMP + L-Alanyl-tRNA(Ala) in the cytosol. Alanyl-tRNA synthetase (EC 6.1.1.7), no gene assigned.
- ATP + L-Asparagine + tRNA(Asn) => Diphosphate + AMP + L-Asparaginyl-tRNA(Asn) in the cytosol. Asparaginyl-tRNA synthetase (EC 6.1.1.22), no gene assigned.
- ATP + L-Arginine + tRNA(Arg) => Diphosphate + AMP + L-Arginyl-tRNA(Arg) in the cytosol. Arginyl-tRNA synthetase (EC 6.1.1.19), no gene assigned.
- ATP + L-Lysine + tRNA(Lys) => Diphosphate + AMP + L-Lysine-tRNA (Lys) in the cytosol. Lysyl-tRNA synthetase (EC 6.1.1.6), no gene assigned.
- ATP + L-Isoleucine + tRNA(Ile) => Diphosphate + AMP + L-Isoleucyl-tRNA(Ile) in the cytosol. Isoleucyl-tRNA synthetase (EC 6.1.1.5), no gene assigned.
- ATP + L-Leucine + tRNA(Leu) => Diphosphate + AMP + L-Leucyl-tRNA(Leu) in the cytosol. Leucyl-tRNA synthetase (EC 6.1.1.4), no gene assigned.
- ATP + Glycine + tRNA(Gly) => Diphosphate + AMP + Glycyl-tRNA(Gly) in the cytosol. Glycyl-tRNA synthetase (EC 6.1.1.14), no gene assigned.
- ATP + L-Histidine + tRNA(His) => Diphosphate + AMP + L-Histidyl-tRNA(His) in the cytosol. Histidyl-tRNA synthetase (EC 6.1.1.21), no gene assigned.
- ATP + L-Cysteine + tRNA(Cys) => Diphosphate + AMP + L-Cysteinyl-tRNA(Cys) in the cytosol. Cysteinyl-tRNA synthetase (EC 6.1.1.15, 6.1.1.16), no gene assigned.
- ATP + L-Methionine + tRNA(Met) => Diphosphate + AMP + L-Methionyl-tRNA (Met) in the cytosol. Methionyl-tRNA synthetase (EC 6.1.1.10), no gene assigned.
- 10-Formyltetrahydrofolate + L-Methionyl-tRNA (Met) => H+ + 5,6,7,8-Tetrahydrofolate + N-Formylmethionyl-tRNA in the cytosol. Methionyl-tRNA formyltransferase (EC 2.1.2.9), no gene assigned.
- ATP + L-Tyrosine + tRNA(Tyr) => Diphosphate + AMP + L-Tyrosyl-tRNA(Tyr) in the cytosol. tyrosyl-tRNA synthetase (EC 6.1.1.1), no gene assigned.
- ATP + L-Valine + tRNA(Val) => Diphosphate + AMP + L-Valyl-tRNA(Val) in the cytosol. Valyl-tRNA synthetase (EC 6.1.1.9), no gene assigned.
- ATP + L-Phenylalanine + tRNA(Phe) <=> Diphosphate + AMP + L-Phenylalanyl-tRNA(Phe) in the cytosol. Phenylalanyl-tRNA synthetase (EC 6.1.1.20), no gene assigned.